# Sulfur metabolism - Klebsiella pneumoniae 34618
KEGG pathway kpnu00920
Organism: Klebsiella pneumoniae 34618 (Prokaryotes > Bacteria > Enterobacteria > Klebsiella)
Projected from a reference pathway through KEGG orthologs, so not all of it need apply to this organism.
Class: Metabolism > Energy metabolism

Sulfur is an essential element for life and the metabolism of organic sulfur compounds plays an important role in the global sulfur cycle. Sulfur occurs in various oxidation states ranging from +6 in sulfate to -2 in sulfide (H2S). Sulfate reduction can occur in both an energy consuming assimilatory pathway and an energy producing dissimilatory pathway. The assimilatory pathway, which is found in a wide range of organisms, produces reduced sulfur compounds for the biosynthesis of S-containing amino acids and does not lead to direct excretion of sulfide. In the dissimilatory pathway, which is restricted to obligatory anaerobic bacterial and archaeal lineages, sulfate (or sulfur) is the terminal electron acceptor of the respiratory chain producing large quantities of inorganic sulfide. Both pathways start from the activation of sulfate by reaction with ATP to form adenylyl sulfate (APS). In the assimilatory pathway APS is converted to 3'-phosphoadenylyl sulfate (PAPS) and then reduced to sulfite, and sulfite is further reduced to sulfide by the assimilatory sulfite reductase. In the dissimilatory pathway APS is directly reduced to sulfite, and sulfite is further reduced to sulfide by the dissimilatory sulfite reductase. The capacity for oxidation of sulfur is quite widespread among bacteria and archaea, comprising phototrophs and chemolithoautotrophs. The SOX (sulfur-oxidation) system is a well-known sulfur oxidation pathway and is found in both photosynthetic and non-photosynthetic sulfur-oxidizing bacteria. Green sulfur bacteria and purple sulfur bacteria carry out anoxygenic photosynthesis with reduced sulfur compounds such as sulfide and elemental sulfur, as well as thiosulfate (in some species with the SOX system), as the electron donor for photoautotrophic growth. In some chemolithoautotrophic sulfur oxidizers (such as Thiobacillus denitrificans), it has been suggested that dissimilatory sulfur reduction enzymes operate in the reverse direction, forming a sulfur oxidation pathway from sulfite to APS and then to sulfate.

Assimilatory sulfate reduction, sulfate => H2S (module M00176, complete in this genome)
(1) Sulfate <=> Adenylyl sulfate. ATP + Sulfate <=> Diphosphate + Adenylyl sulfate (R00529, EC 2.7.7.4). Catalysed by sulfate adenylyltransferase subunit 1: cysN (LI86_05530); sulfate adenylyltransferase subunit 2: LI86_05525.
(2) Adenylyl sulfate => 3'-Phosphoadenylyl sulfate. ATP + Adenylyl sulfate <=> ADP + 3'-Phosphoadenylyl sulfate (R00509, EC 2.7.1.25). Catalysed by adenylylsulfate kinase: LI86_05535.
(3) 3'-Phosphoadenylyl sulfate => Sulfite. Thioredoxin + 3'-Phosphoadenylyl sulfate <=> Thioredoxin disulfide + Sulfite + Adenosine 3',5'-bisphosphate (R02021, EC 1.8.4.8). Catalysed by phosphoadenosine phosphosulfate reductase: LI86_05510.
(4) Sulfite <=> Hydrogen sulfide. Hydrogen sulfide + 3 NADP+ + 3 H2O <=> Sulfite + 3 NADPH + 3 H+ (R00858, EC 1.8.1.2). Catalysed by sulfite reductase (NADPH) flavoprotein alpha-component: cysJ (LI86_05500); sulfite reductase (NADPH) hemoprotein beta-component: LI86_05505.

Cysteine biosynthesis, serine => cysteine (module M00021, complete in this genome)
(1) L-Serine => O-Acetyl-L-serine. L-Serine + Acetyl-CoA <=> O-Acetyl-L-serine + CoA (R00586, EC 2.3.1.30). Catalysed by serine O-acetyltransferase: cysE (LI86_00810).
(2) O-Acetyl-L-serine + Hydrogen sulfide => L-Cysteine. O-Acetyl-L-serine + Hydrogen sulfide <=> L-Cysteine + Acetate (R00897, EC 2.5.1.47). Catalysed by cysteine synthase: LI86_20560, LI86_07245.

Further reactions
- 3-(Methylthio)propanoate => 3-(Methylthio)propanoyl-CoA. ATP + 3-(Methylthio)propanoate + CoA <=> AMP + Diphosphate + 3-(Methylthio)propanoyl-CoA (R10820, EC 6.2.1.44). Catalysed by 3-(methylthio)propionyl---CoA ligase: LI86_16460.
- 3'-Phosphoadenylyl sulfate => Adenylyl sulfate. 3'-Phosphoadenylyl sulfate + H2O <=> Adenylyl sulfate + Orthophosphate (R00508, EC 3.1.3.7). Catalysed by 3'(2'), 5'-bisphosphate nucleotidase: LI86_24105.
- O-Succinyl-L-homoserine + Hydrogen sulfide => Succinate + L-Homocysteine. O-Succinyl-L-homoserine + Hydrogen sulfide <=> L-Homocysteine + Succinate (R01288, EC 2.5.1.48). Catalysed by cystathionine gamma-synthase: LI86_26120.
- Dimethyl sulfoxide => Dimethyl sulfide. Dimethyl sulfide + Menaquinone + H2O <=> Dimethyl sulfoxide + Menaquinol (R09501, EC 1.8.5.3). Catalysed by anaerobic dimethyl sulfoxide reductase subunit A: LI86_17410; anaerobic dimethyl sulfoxide reductase subunit B: LI86_13695, LI86_17405; anaerobic dimethyl sulfoxide reductase subunit C: LI86_17400.
- Thiosulfate => Sulfite. Thiosulfate + Cyanide ion <=> Sulfite + Thiocyanate (R01931, EC 2.8.1.1). Catalysed by thiosulfate/3-mercaptopyruvate sulfurtransferase: sseA (LI86_06785); thiosulfate sulfurtransferase: glpE (LI86_01665).
- L-Homoserine => O-Succinyl-L-homoserine. Succinyl-CoA + L-Homoserine <=> CoA + O-Succinyl-L-homoserine (R01777, EC 2.3.1.46). Catalysed by homoserine O-succinyltransferase/O-acetyltransferase: LI86_25285.
- Taurine => Sulfite. Taurine + 2-Oxoglutarate + Oxygen <=> Sulfite + Aminoacetaldehyde + Succinate + CO2 (R05320, EC 1.14.11.17). Catalysed by taurine dioxygenase: tauD (LI86_21045).
- Alkanesulfonate => Sulfite. Alkanesulfonate + Reduced FMN + Oxygen <=> Aldehyde + FMN + Sulfite + H2O (R07210, EC 1.14.14.5). Catalysed by FMN reductase: LI86_17185; alkanesulfonate monooxygenase: LI86_05340, LI86_17195, LI86_10825.
- Methanesulfonic acid => Sulfite. Methanesulfonic acid + Reduced FMN + Oxygen <=> FMN + Sulfite + H2O + Formaldehyde (R10206, EC 1.14.14.34, 1.14.14.5). Catalysed by FMN reductase: LI86_17185; alkanesulfonate monooxygenase: LI86_05340, LI86_17195, LI86_10825.

Other genes on the map
- LI86_07180: thiosulfate transporter subunit [K02048]
- LI86_00525: sulfate transporter subunit [K23163]
- LI86_07185: sulfate/thiosulfate transporter subunit [K02046]
- cysW (LI86_07190): sulfate/thiosulfate transporter permease subunit [K02047]
- LI86_07195: sulfate/thiosulfate transporter subunit [K02045; EC 7.3.2.3]
- tauA (LI86_21060): taurine ABC transporter substrate-binding protein [K15551]
- LI86_21050: taurine transporter subunit [K15552]
- tauB (LI86_21055): taurine transporter ATP-binding subunit [K10831; EC 7.6.2.7]
- LI86_05380: ABC transporter [K15553]
- LI86_17190: alkanesulfonate transporter substrate-binding subunit [K15553]
- LI86_10835: sulfonate ABC transporter substrate-binding protein [K15553]
- LI86_10840: ABC transporter substrate-binding protein [K15553]
- ssuC (LI86_17200): alkanesulfonate transporter permease subunit [K15554]
- LI86_10845: sulfonate ABC transporter permease [K15554]
- ssuB (LI86_17205): aliphatic sulfonates transport ATP-binding subunit [K15555; EC 7.6.2.14]
- LI86_10850: ABC transporter [K15555; EC 7.6.2.14]

Modules complete in this genome
- Cysteine biosynthesis, serine => cysteine (M00021)
- Assimilatory sulfate reduction, sulfate => H2S (M00176)
